BiGGr 562_28398: Cysteine Metabolism
Organism: Escherichia coli (genome 562.28398)
12 reactions and 20 genes.
The model file names no subsystems; reactions are grouped by the subsystem or pathway that their identifiers have in BiGG, VMH, KEGG or MetaCyc, so a group may be only a fragment of its pathway.

1. Sulfate adenyltransferase, EC 2.7.7.4
   ATP(4-) + GTP(4-) + H2O + sulfate => 5'-adenylyl sulfate(2-) + GDP(3-) + phosphate + diphosphate(3-)  (cytosol)
   Genes: DIFPJHKF_02756 and DIFPJHKF_02755

2. adenylyl-sulfate kinase, EC 2.7.1.25
   5'-adenylyl sulfate(2-) + ATP(4-) => ADP(3-) + hydron + 3'-phosphonato-5'-adenylyl sulfate(4-)  (cytosol)
   Genes: DIFPJHKF_02754

3. sulfite reductase (NADPH2), EC 1.8.1.2
   5 hydron + 3 NADPH(4-) + sulfite => 3 H2O + hydrogen sulfide + 3 NADP(3-)  (cytosol)
   Genes: DIFPJHKF_02768 and DIFPJHKF_02767

4. cysteine synthase, EC 2.5.1.47, 2.5.1.65
   O-acetyl-L-serine + hydrogen sulfide => acetate + L-cysteine zwitterion + hydron  (cytosol)
   Genes: DIFPJHKF_02428 or DIFPJHKF_02421

5. Cysteine Desulfhydrase, EC 4.4.1.1, 4.4.1.28, 4.4.1.8
   L-cysteine zwitterion + H2O => hydrogen sulfide + ammonium + pyruvate  (cytosol)
   Genes: DIFPJHKF_03008 or DIFPJHKF_03710

6. cysteine transaminase irreversible, EC 2.6.1.1, 2.6.1.3
   2-oxoglutarate(2-) + L-cysteine zwitterion => L-glutamate(1-) + 3-mercaptopyruvate  (cytosol)
   Genes: DIFPJHKF_00927

7. 3-mercaptopyruvate sulfurtransferase, EC 2.8.1.2
   hydrogen cyanide + 3-mercaptopyruvate => hydron + pyruvate + thiocyanate  (cytosol)
   Genes: DIFPJHKF_02531

8. L-cysteine sulfinic acid desulfurase, EC 4.1.1.12, 4.4.1.1
   3-sulfinato-L-alaninate(2-) + 2 hydron => L-alanine + sulfur dioxide  (cytosol)
   Genes: DIFPJHKF_02814 or DIFPJHKF_01684

9. serine O-acetyltransferase, EC 2.3.1.30
   acetyl-CoA(4-) + L-serine <=> O-acetyl-L-serine + coenzyme A(4-)  (cytosol)
   Genes: DIFPJHKF_03608

10. 3',5'-bisphosphate nucleotidase, EC 3.1.3.7, 3.1.3.97
   H2O + adenosine 3',5'-bismonophosphate(4-) => adenosine 5'-monophosphate(2-) + phosphate  (cytosol)
   Genes: DIFPJHKF_04222

11. alanyl aminopeptidase (cys-gly), EC 3.4.11.1, 3.4.11.2, 3.4.11.23
   L-cysteinylglycine zwitterion + H2O => L-cysteine zwitterion + glycine  (cytosol)
   Genes: DIFPJHKF_00931 or DIFPJHKF_04263 or DIFPJHKF_02533 or DIFPJHKF_00233

12. D-cysteine desulfhydrase, EC 4.4.1.15
   D-cysteine zwitterion + H2O => hydrogen sulfide + ammonium + pyruvate  (cytosol)
   Genes: DIFPJHKF_01923

Genes: DIFPJHKF_03008, DIFPJHKF_03710, DIFPJHKF_02756, DIFPJHKF_02755, DIFPJHKF_03608, DIFPJHKF_02428, DIFPJHKF_02421, DIFPJHKF_04222, DIFPJHKF_02768, DIFPJHKF_02767, DIFPJHKF_02754, DIFPJHKF_02531, DIFPJHKF_00931, DIFPJHKF_04263, DIFPJHKF_02533, DIFPJHKF_00233, DIFPJHKF_02814, DIFPJHKF_01684, DIFPJHKF_01923, DIFPJHKF_00927